A KEGG organism pathway
Organism: Novosphingobium sp. Gsoil 351 (Prokaryotes > Bacteria > Alphaproteobacteria > Novosphingobium)
The steps and any description are KEGG's general ones. This genome's genes are matched to them by orthology.
Only part of this genome's gene assignments is listed here. (part 3 of 3)

Further reactions
Phosphatidate <=> 1-Acyl-sn-glycerol 3-phosphate. Phosphatidate + CoA <=> 1-Acyl-sn-glycerol 3-phosphate + Acyl-CoA (R02241, EC 2.3.1.51). Catalysed by 1-acyl-sn-glycerol-3-phosphate acyltransferase: GKE62_11320.
Links Triacylglycerol and 1,2-Diacyl-sn-glycerol. Triacylglycerol + CoA <=> 1,2-Diacyl-sn-glycerol + Acyl-CoA (R02251, EC 2.3.1.20). Catalysed by wax synthase / diacylglycerol O-acyltransferase: GKE62_00470, GKE62_06220, GKE62_06300, GKE62_06315.
ADP <=> ATP. ATP + NDP <=> ADP + Nucleoside triphosphate (R00331, EC 2.7.4.6). Catalysed by nucleoside-diphosphate kinase: GKE62_03175.
L-Glutamate 5-semialdehyde <=> L-Glutamyl 5-phosphate. L-Glutamate 5-semialdehyde + Orthophosphate + NADP+ <=> L-Glutamyl 5-phosphate + NADPH + H+ (R03313, EC 1.2.1.41). Catalysed by glutamate-5-semialdehyde dehydrogenase: GKE62_10555.
N-Acetyl-L-glutamate 5-semialdehyde <=> N-Acetyl-L-glutamate 5-phosphate. N-Acetyl-L-glutamate 5-semialdehyde + Orthophosphate + NADP+ <=> N-Acetyl-L-glutamate 5-phosphate + NADPH + H+ (R03443, EC 1.2.1.38). Catalysed by N-acetyl-gamma-glutamyl-phosphate reductase: argC (GKE62_13125).
L-Ornithine <=> Putrescine. L-Ornithine <=> Putrescine + CO2 (R00670, EC 4.1.1.17). Catalysed by ornithine decarboxylase: GKE62_03630.
sn-Glycerol 3-phosphate <=> Glycerone phosphate. sn-Glycerol 3-phosphate + NAD+ <=> Glycerone phosphate + NADH + H+ (R00842, EC 1.1.1.94). Catalysed by glycerol-3-phosphate dehydrogenase (NAD(P)+): GKE62_18185.
sn-Glycerol 3-phosphate <=> Glycerone phosphate. sn-Glycerol 3-phosphate + NADP+ <=> Glycerone phosphate + NADPH + H+ (R00844, EC 1.1.1.94). Catalysed by glycerol-3-phosphate dehydrogenase (NAD(P)+): GKE62_18185.
sn-Glycerol 3-phosphate <=> Glycerone phosphate. sn-Glycerol 3-phosphate + FAD <=> Glycerone phosphate + FADH2 (R00848, EC 1.1.5.3). Catalysed by glycerol-3-phosphate dehydrogenase: GKE62_04220.
sn-Glycerol 3-phosphate <=> 1-Acyl-sn-glycerol 3-phosphate. sn-Glycerol 3-phosphate + Acyl-CoA <=> 1-Acyl-sn-glycerol 3-phosphate + CoA (R00851, EC 2.3.1.15). Catalysed by glycerol-3-phosphate O-acyltransferase: GKE62_03060.
sn-Glycerol 3-phosphate <=> 1-Acyl-sn-glycerol 3-phosphate. Acyl phosphate + sn-Glycerol 3-phosphate <=> 1-Acyl-sn-glycerol 3-phosphate + Orthophosphate (R12241, EC 2.3.1.275). Catalysed by acyl phosphate:glycerol-3-phosphate acyltransferase: plsY (GKE62_16890).
D-Ribulose 5-phosphate <=> D-Xylulose 5-phosphate (R01529, EC 5.1.3.1). Catalysed by ribulose-phosphate 3-epimerase: GKE62_14240.
2-Polyprenyl-3-methyl-6-methoxy-1,4-benzoquinone <=> 2-Polyprenyl-3-methyl-5-hydroxy-6-methoxy-1,4-benzoquinone. 2-Polyprenyl-3-methyl-6-methoxy-1,4-benzoquinone + Reduced acceptor + Oxygen <=> 2-Polyprenyl-3-methyl-5-hydroxy-6-methoxy-1,4-benzoquinone + Acceptor + H2O (R08775, EC 1.14.13.-). Catalysed by 3-demethoxyubiquinol 3-hydroxylase: GKE62_10595.
D-Fructose 1,6-bisphosphate <=> Glycerone phosphate + D-Glyceraldehyde 3-phosphate (R01068, EC 4.1.2.13). Catalysed by fructose-bisphosphate aldolase, class I: GKE62_01510; fructose-bisphosphate aldolase, class II: fba (GKE62_08360).
D-Glyceraldehyde 3-phosphate <=> Glycerone phosphate (R01015, EC 5.3.1.1). Catalysed by triosephosphate isomerase (TIM): GKE62_04035.
D-Glyceraldehyde 3-phosphate <=> 3-Phospho-D-glyceroyl phosphate. D-Glyceraldehyde 3-phosphate + Orthophosphate + NAD+ <=> 3-Phospho-D-glyceroyl phosphate + NADH + H+ (R01061, EC 1.2.1.12). Catalysed by glyceraldehyde 3-phosphate dehydrogenase (phosphorylating): gap (GKE62_01525).
D-Ribose 5-phosphate <=> 5-Phospho-alpha-D-ribose 1-diphosphate. ATP + D-Ribose 5-phosphate <=> AMP + 5-Phospho-alpha-D-ribose 1-diphosphate (R01049, EC 2.7.6.1). Catalysed by ribose-phosphate pyrophosphokinase: prs (GKE62_10175).
D-Ribose 5-phosphate <=> D-Ribulose 5-phosphate (R01056, EC 5.3.1.6). Catalysed by ribose 5-phosphate isomerase B: rpiB (GKE62_04415).
D-Glyceraldehyde 3-phosphate + Sedoheptulose 7-phosphate <=> D-Erythrose 4-phosphate + D-Fructose 6-phosphate. Sedoheptulose 7-phosphate + D-Glyceraldehyde 3-phosphate <=> D-Erythrose 4-phosphate + D-Fructose 6-phosphate (R08575, EC 2.2.1.2). Catalysed by transaldolase: fsa (GKE62_01930).
D-Fructose 6-phosphate <=> D-Fructose 1,6-bisphosphate. D-Fructose 1,6-bisphosphate + H2O <=> D-Fructose 6-phosphate + Orthophosphate (R00762, EC 3.1.3.11). Catalysed by fructose-1,6-bisphosphatase I: GKE62_08350; fructose-1,6-bisphosphatase II / sedoheptulose-1,7-bisphosphatase: glpX (GKE62_09410).
2-Oxoadipate <=> Glutaryl-CoA. 2-Oxoadipate + CoA + NAD+ <=> Glutaryl-CoA + CO2 + NADH + H+ (R01933, EC 1.2.1.-). Catalysed by dihydrolipoyl dehydrogenase: lpdA; 2-oxoglutarate dehydrogenase E2 component (dihydrolipoamide succinyltransferase): odhB.
Indole <=> L-Tryptophan. L-Serine + Indole <=> L-Tryptophan + H2O (R00674, EC 4.2.1.20). Catalysed by tryptophan synthase alpha chain: GKE62_02690; tryptophan synthase beta chain: trpB.
Agmatine <=> N-Carbamoylputrescine. Agmatine + H2O <=> N-Carbamoylputrescine + Ammonia (R01416, EC 3.5.3.12). Catalysed by agmatine deiminase: GKE62_11350.
Agmatine <=> N1-[(S)-3-amino-3-carboxypropyl]agmatine. N1-[(S)-3-amino-3-carboxypropyl]agmatine + NADP+ + H2O <=> Agmatine + L-Aspartate 4-semialdehyde + NADPH + H+ (R13291, EC 1.5.1.55). Catalysed by carboxyaminopropylagmatine dehydrogenase: GKE62_03650.
N1-[(S)-3-amino-3-carboxypropyl]agmatine <=> N1-(3-Aminopropyl)agmatine. N1-[(S)-3-amino-3-carboxypropyl]agmatine <=> N1-(3-Aminopropyl)agmatine + CO2 (R13284, EC 4.1.1.127). Catalysed by carboxyaminopropylagmatine decarboxylase: GKE62_03640.
Propanoyl-CoA <=> (S)-Methylmalonyl-CoA. ATP + Propanoyl-CoA + HCO3- <=> ADP + Orthophosphate + (S)-Methylmalonyl-CoA (R01859, EC 6.4.1.3). Catalysed by propionyl-CoA carboxylase alpha subunit: GKE62_03345.
Isocitrate <=> Oxalosuccinate. Isocitrate + NADP+ <=> Oxalosuccinate + NADPH + H+ (R01899, EC 1.1.1.42). Catalysed by isocitrate dehydrogenase: GKE62_02785.
Oxalosuccinate <=> 2-Oxoglutarate. Oxalosuccinate <=> 2-Oxoglutarate + CO2 (R00268, EC 1.1.1.42). Catalysed by isocitrate dehydrogenase: GKE62_02785.
(S)-Malate <=> Fumarate. (S)-Malate <=> Fumarate + H2O (R01082, EC 4.2.1.2). Catalysed by fumarate hydratase, class I: GKE62_10225.
beta-D-Glucose 6-phosphate <=> D-Glucono-1,5-lactone 6-phosphate. beta-D-Glucose 6-phosphate + NADP+ <=> D-Glucono-1,5-lactone 6-phosphate + NADPH + H+ (R02736, EC 1.1.1.363, 1.1.1.49). Catalysed by glucose-6-phosphate 1-dehydrogenase: zwf (GKE62_00400).
D-Glucono-1,5-lactone 6-phosphate <=> 6-Phospho-D-gluconate. D-Glucono-1,5-lactone 6-phosphate + H2O <=> 6-Phospho-D-gluconate (R02035, EC 3.1.1.31). Catalysed by 6-phosphogluconolactonase: GKE62_16635.
beta-D-Glucose 6-phosphate <=> D-Glucono-1,5-lactone 6-phosphate. beta-D-Glucose 6-phosphate + NAD+ <=> D-Glucono-1,5-lactone 6-phosphate + NADH + H+ (R10907, EC 1.1.1.363). Catalysed by glucose-6-phosphate 1-dehydrogenase: zwf.
D-Glucose 6-phosphate <=> D-Glucose. ATP + D-Glucose <=> ADP + D-Glucose 6-phosphate (R00299, EC 2.7.1.2). Catalysed by glucokinase: GKE62_16645.
D-Glucose 6-phosphate <=> 1D-myo-Inositol 3-phosphate (R07324, EC 5.5.1.4). Catalysed by myo-inositol-1-phosphate synthase: GKE62_14320.
1D-myo-Inositol 3-phosphate <=> myo-Inositol. 1D-myo-Inositol 3-phosphate + H2O <=> myo-Inositol + Orthophosphate (R01187, EC 3.1.3.25). Catalysed by myo-inositol-1(or 4)-monophosphatase: GKE62_01470, GKE62_09885.
1-Hydroxy-1,2-dihydrolycopene <=> 3,4-Dihydroanhydrorhodovibrin. 1-Hydroxy-1,2-dihydrolycopene + S-Adenosyl-L-methionine <=> 3,4-Dihydroanhydrorhodovibrin + S-Adenosyl-L-homocysteine (R07527, EC 2.1.1.210). Catalysed by demethylspheroidene O-methyltransferase: GKE62_08425.
3,4-Dihydroanhydrorhodovibrin <=> 3',4'-Dihydrorhodovibrin. 3,4-Dihydroanhydrorhodovibrin + H2O <=> 3',4'-Dihydrorhodovibrin (R07528, EC 4.2.1.131). Catalysed by carotenoid 1,2-hydratase: GKE62_08415.
3',4'-Dihydrorhodovibrin <=> 3,4,3',4'-Tetrahydrospirilloxanthin. 3',4'-Dihydrorhodovibrin + S-Adenosyl-L-methionine <=> 3,4,3',4'-Tetrahydrospirilloxanthin + S-Adenosyl-L-homocysteine (R07529, EC 2.1.1.210). Catalysed by demethylspheroidene O-methyltransferase: GKE62_08425.
L-Homoserine <=> O-Succinyl-L-homoserine. Succinyl-CoA + L-Homoserine <=> CoA + O-Succinyl-L-homoserine (R01777, EC 2.3.1.46). Catalysed by homoserine O-acetyltransferase/O-succinyltransferase: GKE62_11335.
Succinate <=> Succinyl-CoA. ATP + Succinate + CoA <=> ADP + Orthophosphate + Succinyl-CoA (R00405, EC 6.2.1.5). Catalysed by succinyl-CoA synthetase alpha subunit: sucD (GKE62_06820); succinyl-CoA synthetase beta subunit: sucC (GKE62_09880).
Succinate <=> Fumarate. Quinone + Succinate <=> Hydroquinone + Fumarate (R02164, EC 1.3.5.1). Catalysed by succinate dehydrogenase flavoprotein subunit: GKE62_04085; succinate dehydrogenase iron-sulfur subunit: sdhB (GKE62_00275); succinate dehydrogenase cytochrome b subunit: sdhC (GKE62_04095); succinate dehydrogenase membrane anchor subunit: sdhD (GKE62_04090).
L-Threonine <=> Glycine. L-Threonine <=> Glycine + Acetaldehyde (R00751, EC 4.1.2.48). Catalysed by threonine aldolase: GKE62_09965.
L-Threonine <=> 2-Oxobutanoate. L-Threonine <=> 2-Oxobutanoate + Ammonia (R00996, EC 4.3.1.19). Catalysed by threonine dehydratase: GKE62_03655, GKE62_13205, GKE62_15895.
Chlorobactene <=> Hydroxychlorobactene. Chlorobactene + H2O <=> Hydroxychlorobactene (R07543, EC 4.2.1.131). Catalysed by carotenoid 1,2-hydratase: GKE62_08415.
Links Echinenone and 3'-Hydroxyechinenone. Echinenone + 2 Reduced ferredoxin + H+ + Oxygen <=> 3'-Hydroxyechinenone + 2 Oxidized ferredoxin + H2O (R07561, EC 1.14.15.24). Catalysed by beta-carotene 3-hydroxylase: GKE62_13480.
Links 3'-Hydroxyechinenone and Adonixanthin. 3'-Hydroxyechinenone + 2 Reduced ferredoxin + H+ + Oxygen <=> Adonixanthin + 2 Oxidized ferredoxin + H2O (R07569, EC 1.14.15.24). Catalysed by beta-carotene 3-hydroxylase: GKE62_13480.
Echinenone <=> 3-Hydroxyechinenone. Echinenone + 2 Reduced ferredoxin + H+ + Oxygen <=> 3-Hydroxyechinenone + 2 Oxidized ferredoxin + H2O (R07562, EC 1.14.15.24). Catalysed by beta-carotene 3-hydroxylase: GKE62_13480.
3-Hydroxyechinenone <=> Adonixanthin. 3-Hydroxyechinenone + 2 Reduced ferredoxin + H+ + Oxygen <=> Adonixanthin + 2 Oxidized ferredoxin + H2O (R07570, EC 1.14.15.24). Catalysed by beta-carotene 3-hydroxylase: GKE62_13480.
Penicillin <=> Penicilloic acid. Penicillin + H2O <=> Penicilloic acid (R06363, EC 3.5.2.6). Catalysed by beta-lactamase class A: bla (GKE62_08940).
Fe-coproporphyrin III <=> Coproporphyrin III. Fe-coproporphyrin III + 2 H+ <=> Coproporphyrin III + Fe2+ (R11329, EC 4.99.1.9). Catalysed by protoporphyrin/coproporphyrin ferrochelatase: GKE62_12485.
AMP <=> ADP. ATP + AMP <=> 2 ADP (R00127, EC 2.7.4.3). Catalysed by adenylate kinase: GKE62_06910.
IMP <=> 1-(5'-Phosphoribosyl)-5-formamido-4-imidazolecarboxamide. IMP + H2O <=> 1-(5'-Phosphoribosyl)-5-formamido-4-imidazolecarboxamide (R01127, EC 3.5.4.10). Catalysed by phosphoribosylaminoimidazolecarboxamide formyltransferase / IMP cyclohydrolase: purH (GKE62_14250).
IMP <=> Xanthosine 5'-phosphate. IMP + NAD+ + H2O <=> Xanthosine 5'-phosphate + NADH + H+ (R01130, EC 1.1.1.205). Catalysed by IMP dehydrogenase: guaB (GKE62_03815).
Xanthosine 5'-phosphate <=> Xanthosine. Xanthosine 5'-phosphate + H2O <=> Xanthosine + Orthophosphate (R02719, EC 3.1.3.5). Catalysed by 5'/3'-nucleotidase: surE (GKE62_08110).
L-Asparagine <=> L-Aspartate. L-Asparagine + H2O <=> L-Aspartate + Ammonia (R00485, EC 3.5.1.1). Catalysed by L-asparaginase / beta-aspartyl-peptidase: GKE62_09675.
Sulfate <=> Adenylyl sulfate. ATP + Sulfate <=> Diphosphate + Adenylyl sulfate (R00529, EC 2.7.7.4). Catalysed by bifunctional enzyme CysN/CysC: cysN (GKE62_18035); sulfate adenylyltransferase subunit 2: cysD (GKE62_18040).
L-Asparagine <=> L-Aspartate. ATP + L-Aspartate + L-Glutamine + H2O <=> AMP + Diphosphate + L-Asparagine + L-Glutamate (R00578, EC 6.3.5.4). Catalysed by asparagine synthase (glutamine-hydrolysing): GKE62_00220, GKE62_05605.
Ethanol <=> Acetaldehyde. Ethanol + NADP+ <=> Acetaldehyde + NADPH + H+ (R00746, EC 1.1.1.2). Catalysed by alcohol dehydrogenase (NADP+): GKE62_12905.
Ethanol <=> Acetaldehyde. Ethanol + NAD+ <=> Acetaldehyde + NADH + H+ (R00754, EC 1.1.1.1). Catalysed by S-(hydroxymethyl)glutathione dehydrogenase / alcohol dehydrogenase: GKE62_00385, GKE62_03585; alcohol / (R,R)-butanediol / aldehyde dehydrogenase: GKE62_14050.
5-Phosphoribosylamine <=> 5-Phospho-alpha-D-ribose 1-diphosphate. 5-Phosphoribosylamine + Diphosphate + L-Glutamate <=> L-Glutamine + 5-Phospho-alpha-D-ribose 1-diphosphate + H2O (R01072, EC 2.4.2.14). Catalysed by amidophosphoribosyltransferase: GKE62_03760.
L-Leucine <=> 4-Methyl-2-oxopentanoate. L-Leucine + H2O + NAD+ <=> 4-Methyl-2-oxopentanoate + Ammonia + NADH + H+ (R01088, EC 1.4.1.9). Catalysed by leucine dehydrogenase: GKE62_13835, GKE62_14900, GKE62_14915, GKE62_17290.
L-Leucine <=> 4-Methyl-2-oxopentanoate. L-Leucine + 2-Oxoglutarate <=> 4-Methyl-2-oxopentanoate + L-Glutamate (R01090, EC 2.6.1.42). Catalysed by branched-chain amino acid aminotransferase: GKE62_16545.
Butanoyl-CoA <=> Crotonoyl-CoA. Butanoyl-CoA + FAD <=> FADH2 + Crotonoyl-CoA (R01175, EC 1.3.8.7). Catalysed by acyl-CoA dehydrogenase: GKE62_03580, GKE62_07840, GKE62_08930, GKE62_12875, GKE62_14620, GKE62_16255.
beta-D-Glucose <=> beta-D-Glucose 6-phosphate. ATP + beta-D-Glucose <=> ADP + beta-D-Glucose 6-phosphate (R01600, EC 2.7.1.2). Catalysed by glucokinase: GKE62_16645.
Apo-[acyl-carrier protein] <=> Acyl-carrier protein. CoA + Apo-[acyl-carrier protein] <=> Adenosine 3',5'-bisphosphate + Acyl-carrier protein (R01625, EC 2.7.8.7). Catalysed by holo-[acyl-carrier protein] synthase: GKE62_07415.
alpha-D-Glucose <=> alpha-D-Glucose 6-phosphate. ATP + alpha-D-Glucose <=> ADP + alpha-D-Glucose 6-phosphate (R01786, EC 2.7.1.2). Catalysed by glucokinase: GKE62_16645.
N-Acetylornithine <=> N-Acetyl-L-glutamate 5-semialdehyde. N-Acetylornithine + 2-Oxoglutarate <=> N-Acetyl-L-glutamate 5-semialdehyde + L-Glutamate (R02283, EC 2.6.1.11). Catalysed by acetylornithine/N-succinyldiaminopimelate aminotransferase: GKE62_07860, GKE62_11525.
Prunasin <=> Mandelonitrile. Prunasin + H2O <=> Mandelonitrile + D-Glucose (R02558, EC 3.2.1.21). Catalysed by beta-glucosidase: GKE62_15125.
Long-chain alcohol <=> Wax ester. Long-chain acyl-CoA + Long-chain alcohol <=> CoA + Wax ester (R13459, EC 2.3.1.75). Catalysed by wax synthase / diacylglycerol O-acyltransferase: GKE62_00470, GKE62_06220, GKE62_06300, GKE62_06315.
(R,R)-Butane-2,3-diol <=> (R)-Acetoin. (R,R)-Butane-2,3-diol + NAD+ <=> (R)-Acetoin + NADH + H+ (R02946, EC 1.1.1.4). Catalysed by alcohol / (R,R)-butanediol / aldehyde dehydrogenase: GKE62_14050.
Prunasin <=> Amygdalin. Prunasin + D-Glucose <=> Amygdalin + H2O (R02985, EC 3.2.1.21). Catalysed by beta-glucosidase: GKE62_15125.
(S)-3-Hydroxybutanoyl-CoA <=> Crotonoyl-CoA. (S)-3-Hydroxybutanoyl-CoA <=> Crotonoyl-CoA + H2O (R03026, EC 4.2.1.17). Catalysed by enoyl-CoA hydratase: GKE62_07480.
(S)-2-Methylbutanoyl-CoA <=> 2-Methylbut-2-enoyl-CoA. (S)-2-Methylbutanoyl-CoA + Acceptor <=> 2-Methylbut-2-enoyl-CoA + Reduced acceptor (R03172, EC 1.3.8.7). Catalysed by acyl-CoA dehydrogenase: GKE62_03580, GKE62_07840, GKE62_08930, GKE62_12875, GKE62_14620, GKE62_16255.
5-Phosphoribosylamine <=> 5'-Phosphoribosylglycinamide. ATP + 5-Phosphoribosylamine + Glycine <=> ADP + Orthophosphate + 5'-Phosphoribosylglycinamide (R04144, EC 6.3.4.13). Catalysed by phosphoribosylamine---glycine ligase: purD (GKE62_11615).
5'-Phosphoribosylglycinamide <=> 5'-Phosphoribosyl-N-formylglycinamide. 10-Formyltetrahydrofolate + 5'-Phosphoribosylglycinamide <=> Tetrahydrofolate + 5'-Phosphoribosyl-N-formylglycinamide (R04325, EC 2.1.2.2). Catalysed by phosphoribosylglycinamide formyltransferase 1: GKE62_03170.
5'-Phosphoribosyl-N-formylglycinamide <=> 2-(Formamido)-N1-(5'-phosphoribosyl)acetamidine. ATP + 5'-Phosphoribosyl-N-formylglycinamide + L-Glutamine + H2O <=> ADP + Orthophosphate + 2-(Formamido)-N1-(5'-phosphoribosyl)acetamidine + L-Glutamate (R04463, EC 6.3.5.3). Catalysed by phosphoribosylformylglycinamidine synthase subunit PurS: purS (GKE62_03085); phosphoribosylformylglycinamidine synthase subunit PurQ / glutaminase: purQ.
2-(Formamido)-N1-(5'-phosphoribosyl)acetamidine <=> Aminoimidazole ribotide. ATP + 2-(Formamido)-N1-(5'-phosphoribosyl)acetamidine <=> ADP + Orthophosphate + Aminoimidazole ribotide (R04208, EC 6.3.3.1). Catalysed by phosphoribosylformylglycinamidine cyclo-ligase: GKE62_03165.
Aminoimidazole ribotide <=> 5-Carboxyamino-1-(5-phospho-D-ribosyl)imidazole. ATP + Aminoimidazole ribotide + HCO3- <=> ADP + Orthophosphate + 5-Carboxyamino-1-(5-phospho-D-ribosyl)imidazole (R07404, EC 6.3.4.18). Catalysed by 5-(carboxyamino)imidazole ribonucleotide synthase: GKE62_09930.
5-Carboxyamino-1-(5-phospho-D-ribosyl)imidazole <=> 1-(5-Phospho-D-ribosyl)-5-amino-4-imidazolecarboxylate (R07405, EC 5.4.99.18). Catalysed by 5-(carboxyamino)imidazole ribonucleotide mutase: purE (GKE62_09935).
1-(5-Phospho-D-ribosyl)-5-amino-4-imidazolecarboxylate <=> 1-(5'-Phosphoribosyl)-5-amino-4-(N-succinocarboxamide)-imidazole. ATP + 1-(5-Phospho-D-ribosyl)-5-amino-4-imidazolecarboxylate + L-Aspartate <=> ADP + Orthophosphate + 1-(5'-Phosphoribosyl)-5-amino-4-(N-succinocarboxamide)-imidazole (R04591, EC 6.3.2.6). Catalysed by phosphoribosylaminoimidazole-succinocarboxamide synthase: GKE62_03070.
1-(5'-Phosphoribosyl)-5-amino-4-(N-succinocarboxamide)-imidazole <=> 1-(5'-Phosphoribosyl)-5-amino-4-imidazolecarboxamide. 1-(5'-Phosphoribosyl)-5-amino-4-(N-succinocarboxamide)-imidazole <=> Fumarate + 1-(5'-Phosphoribosyl)-5-amino-4-imidazolecarboxamide (R04559, EC 4.3.2.2). Catalysed by adenylosuccinate lyase: GKE62_02650.
1-(5'-Phosphoribosyl)-5-amino-4-imidazolecarboxamide <=> 1-(5'-Phosphoribosyl)-5-formamido-4-imidazolecarboxamide. 10-Formyltetrahydrofolate + 1-(5'-Phosphoribosyl)-5-amino-4-imidazolecarboxamide <=> Tetrahydrofolate + 1-(5'-Phosphoribosyl)-5-formamido-4-imidazolecarboxamide (R04560, EC 2.1.2.3). Catalysed by phosphoribosylaminoimidazolecarboxamide formyltransferase / IMP cyclohydrolase: purH.
(2S,3S)-3-Hydroxy-2-methylbutanoyl-CoA <=> 2-Methylbut-2-enoyl-CoA. (2S,3S)-3-Hydroxy-2-methylbutanoyl-CoA <=> 2-Methylbut-2-enoyl-CoA + H2O (R04204, EC 4.2.1.17). Catalysed by enoyl-CoA hydratase: GKE62_07480.
2-Octaprenyl-3-methyl-5-hydroxy-6-methoxy-1,4-benzoquinone <=> Ubiquinone-8. 2-Octaprenyl-3-methyl-5-hydroxy-6-methoxy-1,4-benzoquinone + S-Adenosyl-L-methionine <=> Ubiquinone-8 + S-Adenosyl-L-homocysteine (R05614, EC 2.1.1.64). Catalysed by 2-polyprenyl-6-hydroxyphenyl methylase / 3-demethylubiquinone-9 3-methyltransferase: ubiG.
Divinyl chlorophyllide a <=> Chlorophyllide. Divinyl chlorophyllide a + NADPH + H+ <=> Chlorophyllide + NADP+ (R06272, EC 1.3.1.75). Catalysed by divinyl chlorophyllide a 8-vinyl-reductase: GKE62_15975.
Protochlorophyllide <=> Divinylprotochlorophyllide. Divinylprotochlorophyllide + NADPH + H+ <=> Protochlorophyllide + NADP+ (R06896, EC 1.3.1.75). Catalysed by divinyl chlorophyllide a 8-vinyl-reductase: GKE62_15975.
Chlorophyllide <=> Protochlorophyllide. Chlorophyllide + Oxidized ferredoxin + 2 ADP + 2 Orthophosphate <=> Protochlorophyllide + Reduced ferredoxin + 2 ATP + 2 H2O (R06282, EC 1.3.7.7). Catalysed by light-independent protochlorophyllide reductase subunit L: GKE62_08530; light-independent protochlorophyllide reductase subunit N: GKE62_08515; light-independent protochlorophyllide reductase subunit B: GKE62_08520.
Chlorophyllide <=> Chlorophyll a. Chlorophyllide + Phytyl diphosphate <=> Chlorophyll a + Diphosphate (R06284, EC 2.5.1.62). Catalysed by chlorophyll/bacteriochlorophyll a synthase: chlG (GKE62_08495).
Chlorophyllide b <=> Chlorophyll b. Chlorophyllide b + Phytyl diphosphate <=> Chlorophyll b + Diphosphate (R09067, EC 2.5.1.62). Catalysed by chlorophyll/bacteriochlorophyll a synthase: chlG.
Chlorophyllide <=> 3-Vinylbacteriochlorophyllide a. Chlorophyllide + 2 Reduced ferredoxin + ATP + H2O + 2 H+ <=> 3-Vinylbacteriochlorophyllide a + 2 Oxidized ferredoxin + ADP + Orthophosphate (R09053, EC 1.3.7.15). Catalysed by 3,8-divinyl chlorophyllide a/chlorophyllide a reductase subunit X: GKE62_08435; 3,8-divinyl chlorophyllide a/chlorophyllide a reductase subunit Y: bchY (GKE62_08440); 3,8-divinyl chlorophyllide a/chlorophyllide a reductase subunit Z: bchZ (GKE62_08445).
3-Vinylbacteriochlorophyllide a <=> 3-Hydroxyethylbacteriochlorophyllide a. 3-Vinylbacteriochlorophyllide a + H2O <=> 3-Hydroxyethylbacteriochlorophyllide a (R09054, EC 4.2.1.165). Catalysed by 3-vinyl bacteriochlorophyllide hydratase: bchF (GKE62_08510).
3-Hydroxyethylbacteriochlorophyllide a <=> Bacteriochlorophyllide a. 3-Hydroxyethylbacteriochlorophyllide a + NAD+ <=> Bacteriochlorophyllide a + NADH + H+ (R09055, EC 1.1.1.396). Catalysed by bacteriochlorophyllide a dehydrogenase: bchC (GKE62_08430).
Bacteriochlorophyllide a <=> Geranylgeranyl bacteriochlorophyllide a. Geranylgeranyl diphosphate + Bacteriochlorophyllide a <=> Geranylgeranyl bacteriochlorophyllide a + Diphosphate (R11514, EC 2.5.1.133). Catalysed by chlorophyll/bacteriochlorophyll a synthase: chlG.
Chlorophyllide <=> 3-Hydroxyethylchlorophyllide a. Chlorophyllide + H2O <=> 3-Hydroxyethylchlorophyllide a (R09059, EC 4.2.1.165). Catalysed by 3-vinyl bacteriochlorophyllide hydratase: bchF.
3-Hydroxyethylchlorophyllide a <=> 3-Hydroxyethylbacteriochlorophyllide a. 3-Hydroxyethylchlorophyllide a + 2 Reduced ferredoxin + ATP + H2O + 2 H+ <=> 3-Hydroxyethylbacteriochlorophyllide a + 2 Oxidized ferredoxin + ADP + Orthophosphate (R09060, EC 1.3.7.15). Catalysed by 3,8-divinyl chlorophyllide a/chlorophyllide a reductase subunit X: GKE62_08435; 3,8-divinyl chlorophyllide a/chlorophyllide a reductase subunit Y: bchY; 3,8-divinyl chlorophyllide a/chlorophyllide a reductase subunit Z: bchZ.
Lathosterol <=> 7-Dehydrocholesterol. Lathosterol + 2 Ferrocytochrome b5 + Oxygen + 2 H+ <=> 7-Dehydrocholesterol + 2 Ferricytochrome b5 + 2 H2O (R07215, EC 1.14.19.20). Catalysed by Delta7-sterol 5-desaturase: GKE62_11730.
Bacteriochlorophyll a <=> Geranylgeranyl bacteriochlorophyllide a. Bacteriochlorophyll a + 3 NADP+ <=> Geranylgeranyl bacteriochlorophyllide a + 3 NADPH + 3 H+ (R11226, EC 1.3.1.111). Catalysed by geranylgeranyl diphosphate/geranylgeranyl-bacteriochlorophyllide a reductase: GKE62_08485.
UDP-glucose <=> D-Glucose 1-phosphate. UTP + D-Glucose 1-phosphate <=> Diphosphate + UDP-glucose (R00289, EC 2.7.7.9). Catalysed by UTP--glucose-1-phosphate uridylyltransferase: galU (GKE62_11405).
D-Fructose <=> D-Fructose 6-phosphate. ATP + D-Fructose <=> ADP + D-Fructose 6-phosphate (R00760, EC 2.7.1.4). Catalysed by fructokinase: GKE62_07495.
(S)-3-Methyl-2-oxopentanoic acid + Enzyme N6-(lipoyl)lysine <=> [Dihydrolipoyllysine-residue (2-methylpropanoyl)transferase] S-(2-methylbutanoyl)dihydrolipoyllysine + CO2 (R04225, EC 1.2.4.4). Catalysed by 2-oxoisovalerate dehydrogenase E1 component subunit alpha: GKE62_01585; 2-oxoisovalerate dehydrogenase E1 component subunit beta: GKE62_01580; 2-oxoisovalerate dehydrogenase E1 component: GKE62_02370.
Prephytoene diphosphate <=> all-trans-Phytoene + Diphosphate (R07270, EC 2.5.1.32). Catalysed by 15-cis-phytoene synthase: GKE62_02580, GKE62_03905.
Episterol + 2 Ferrocytochrome b5 + Oxygen + 2 H+ <=> 5,7,24(28)-Ergostatrienol + 2 Ferricytochrome b5 + 2 H2O (R07505). Catalysed by Delta7-sterol 5-desaturase: GKE62_11730.
Enzyme N6-(dihydrolipoyl)lysine + NAD+ <=> Enzyme N6-(lipoyl)lysine + NADH + H+ (R07618, EC 1.8.1.4). Catalysed by dihydrolipoyl dehydrogenase: lpdA.

Other genes on the map
GKE62_02260: pyruvate, phosphate dikinase [K01006; EC 2.7.9.1]
plsX (GKE62_16985): phosphate acyltransferase PlsX [K03621; EC 2.3.1.274]
aguB (GKE62_08800): N-carbamoylputrescine amidase [K12251; EC 3.5.1.53]

The pathway described above: Biosynthesis of secondary metabolites - Novosphingobium sp. Gsoil 351
KEGG pathway nog01110

Modules complete in this genome
Valine/isoleucine biosynthesis, pyruvate => valine / 2-oxobutanoate => isoleucine (M00019)
Cysteine biosynthesis, serine => cysteine (M00021)
Phenylalanine biosynthesis, chorismate => phenylpyruvate => phenylalanine (M00024)
C10-C20 isoprenoid biosynthesis, bacteria (M00364)
Histidine biosynthesis, PRPP => histidine (M00026)
Glyoxylate cycle (M00012)
C5 isoprenoid biosynthesis, non-mevalonate pathway (M00096)
Lycopene biosynthesis, geranylgeranyl-PP => lycopene (M00097)
Leucine biosynthesis, 2-oxoisovalerate => 2-oxoisocaproate (M00432)
Spirilloxanthin biosynthesis, bacteria, lycopene => spirilloxanthin (M01039)
Zeaxanthin biosynthesis, lycopene => beta-carotene => zeaxanthin (M01045)
